Exchange and demand reactions in [Clostridium] sp. CAG:967 (metagenomic species pangenome msp_0824)
Subsystem of Gut microbiome atlas model msp_0824, a genome-scale metabolic model of [Clostridium] sp. CAG:967 (metagenomic species pangenome msp_0824). It holds 126 reactions.

Boundary reactions, boundary, both ways: Cl-; Cu2+; Mg; Ca2+; H2O; H2; Fe2+; fe3; L-Alanine; L-Arginine; L-Asparagine; L-Aspartate; L-Cysteine; L-Glutamate; L-Glutamine; L-Histidine; L-Isoleucine; L-Leucine; L-Lysine; L-Methionine; L-Phenylalanine; L-Threonine; L-Tryptophan; L-Tyrosine; L-Valine; Glycine; L-Proline; Mn2+; Co2+; Folate; H+; Zn2+; L-Serine.

Boundary reactions, boundary, closed by default: Sulfate; NH3; Nitrite; O2; H2S; Amylotriose; BIOT; Cytidine; Cytosine; D-Alanine; Deoxyguanosine; Deoxyinosine; Deoxyuridine; D-Serine; Glycerol; GSH; Guanine; Homocysteine; L-Inositol; Ornithine; PPi; XAN; (R)-3-Hydroxybutanoate; 5'-Deoxyadenosine; Calomide; Cbl; Cys-Gly; Dulcose; Maltohexaose; Methanol; N-Acetyl-D-glucosamine; Putrescine; Sorbitol; Spermidine; Thiamin; TRHL; Oxidized glutathione; Adenine; Nicotinamide; D-Glutamate; Nitrate; N-Acetyl-D-mannosamine; Siroheme; Menaquinone 7; 2-Demethylmenaquinone 8; Menaquinone 8; Ubiquinone-8; ABEE; Neu5Ac; Nicotinamide ribonucleotide; 1,2-Diacyl-sn-glycerol dioctadecanoyl; Arabinan; Amylose; H2O2; Sulfite.

Boundary reactions, boundary, leaves the system: Biomass; Butyrate; D-Lactate; Ethanol; Formate; Propionate; CO2; Acetate; (S,S)-2,3-Butanediol; BDOH; Acetaldehyde; Choline; Acetoacetate; Fumarate; Isovaleric acid.

Boundary reactions, boundary, enters the system: Phosphate; D-Glucose; Adenosine; AMP; Deoxyadenosine; Deoxycytidine; D-Ribose; Heme; HYXN; Inosine; L-Arabinose; Maltose; Niacin; Pyridoxal; Riboflavin; Sucrose; Thyminose; Uracil; Uridine; PAN; D-Fructose; D-Mannose; Starch.